One subsystem of iKS1317 (SysBioChalmers/Sco-GEM), a genome-scale metabolic model of Streptomyces coelicolor A3(2): 5 reactions and 8 genes.
The model file names no subsystems; reactions are grouped by the subsystem or pathway that their identifiers have in BiGG, VMH, KEGG or MetaCyc, so a group may be only a fragment of its pathway.

1. 3-oxoadipate enol-lactone hydrolase, EC 3.1.1.24
   5-Oxo-4,5-dihydrofuran-2-acetate + H2O → 3-Oxoadipate + H+  (cytoplasm)
   Genes: SC3A7.07 [SCO6339] or SCO6697

2. 3-oxoadipate CoA-transferase, EC 2.8.3.6
   3-Oxoadipate + Succinyl-CoA → 3-Oxoadipyl-CoA + Succinate  (cytoplasm)
   Genes: SCO6702 and SCO6703

3. vanillate:oxygen oxidoreductase (demethylating), EC 1.14.13.82
   H+ + NADH + O2 + Vanillate → 3,4-Dihydroxybenzoate + Formaldehyde + H2O + NAD+  (cytoplasm)
   Genes: SC5A7.30c [SCO6680]

4. protocatechuate 3,4-dioxygenase, EC 1.13.11.3
   3,4-Dihydroxybenzoate + O2 → cis,cis-Butadiene-1,2,4-tricarboxylate + 2 H+  (cytoplasm)
   Genes: SCO6699 and SCO6700

5. 3-carboxy-cis,cis-muconate cycloisomerase, EC 5.5.1.2
   cis,cis-Butadiene-1,2,4-tricarboxylate + H+ → 4-Carboxymuconolactone  (cytoplasm)
   Genes: SCO6698

Genes: SCO6702, SCO6703, SCO6698, SC3A7.07, SCO6697, SCO6699, SCO6700, SC5A7.30c

Subsystem: Aromatic Compounds Degradation, B Ketoadipate pathway